One subsystem of SRR9220210.asm1 (Gibbons-Lab/2021_microbiome_course_data), a genome-scale metabolic model of an organism or community that the file does not name: 18 reactions and 13 genes.
The model file names no subsystems; reactions are grouped by the subsystem or pathway that their identifiers have in BiGG, VMH, KEGG or MetaCyc, so a group may be only a fragment of its pathway.

1. Aldehyde dehydrogenase  propanal  NAD
   H2O + Nicotinamide adenine dinucleotide + Propanal → 2 H+ + Nicotinamide adenine dinucleotide - reduced + Propionate (n-C3:0)  (cytosol)
   Genes: k141_165_20

2. Aldehyde dehydrogenase  aminoacetaldehyde  NAD
   Aminoacetaldehyde C2H5NO + H2O + Nicotinamide adenine dinucleotide → Glycine + 2 H+ + Nicotinamide adenine dinucleotide - reduced  (cytosol)
   Genes: k141_165_20

3. Aldehyde dehydrogenase  methylmalonate semialdehyde  NAD
   H2O + S Methylmalonate semialdehyde + Nicotinamide adenine dinucleotide → 2 H+ + Methylmalonate + Nicotinamide adenine dinucleotide - reduced  (cytosol)
   Genes: k141_165_20

4. Aldehyde dehydrogenase  hexanal  NAD, EC 1.2.1.3, 1.2.1.36, 1.2.1.48, 1.2.1.5
   H2O + Hexanal + Nicotinamide adenine dinucleotide → 2 H+ + Hexanoate (n-C6:0) + Nicotinamide adenine dinucleotide - reduced  (cytosol)
   Genes: k141_165_20

5. Arabinose reductase, EC 1.1.1.2, 1.1.1.21
   L-Arabinose + H+ + Nicotinamide adenine dinucleotide phosphate - reduced ⇌ L Arabinitol + Nicotinamide adenine dinucleotide phosphate  (cytosol)
   Genes: k141_73_25

6. Beta glucosidase  cellobiose, EC 3.2.1.21, 3.2.1.74
   Cellobiose + H2O → 2 D-Glucose  (extracellular space)
   Genes: k141_168_57 or k141_169_26

7. Beta glucosidase  methyl alpha D glucoside, EC 3.2.1.21
   H2O + Alpha Methyl D glucoside → D-Glucose + Methanol  (extracellular space)
   Genes: k141_168_57

8. Beta glucosidase, EC 3.2.1.21
   H2O + Beta Methylglucoside → D-Glucose + Methanol  (extracellular space)
   Genes: k141_168_57

9. FORAMD, EC 3.5.1.49
   Formamide + H2O → Formate + Ammonium  (cytosol)
   Genes: k141_92_22

10. Galactarate dehydratase, EC 4.2.1.42
   D Galactarate → 5 Dehydro 4 deoxy D glucarate + H2O  (cytosol)
   Genes: k141_215_18

11. 5 dehydro 4 deoxyglucarate aldolase, EC 4.1.2.20
   5 Dehydro 4 deoxy D glucarate → 2 Hydroxy 3 oxopropanoate + Pyruvate  (cytosol)

12. 2 hydroxy 3 oxopropionate reductase  NAD, EC 1.1.1.60
   (R)-Glycerate + Nicotinamide adenine dinucleotide ⇌ 2 Hydroxy 3 oxopropanoate + H+ + Nicotinamide adenine dinucleotide - reduced  (cytosol)
   Genes: k141_13_51

13. Glyoxalate carboligase, EC 4.1.1.47
   2 Glyoxylate + H+ → 2 Hydroxy 3 oxopropanoate + CO2  (cytosol)
   Genes: k141_138_4

14. Gluconokinase, EC 2.7.1.12
   ATP + D Gluconate ⇌ 6-Phospho-D-gluconate + ADP + H+  (cytosol)
   Genes: k141_102_6

15. Inositol catabolic reactions  lumped
   2-Inosose + ATP → ADP + Dihydroxyacetone phosphate + 2 H+ + Malonate semialdehyde  (cytosol)
   Genes: k141_138_4 and k141_230_20

16. Maltodextrin glucosidase  dextrin
   Dextrin + 2 H2O → 2 D-Glucose  (cytosol)
   Genes: k141_161_10

17. B phosphoglucomutase, EC 5.4.2.6
   Beta D glucose 6 phosphate ⇌ Beta D Glucose 1 phosphate  (cytosol)
   Genes: k141_116_25

18. Salicin 6 phosphate glucohydrolase, EC 3.2.1.86
   H2O + Salicin 6-phosphate → 2 Hydroxymethyl phenol + D-Glucose 6-phosphate  (cytosol)
   Genes: k141_168_56 or k141_168_57 or (k141_168_56 and k141_168_57)

Subsystem: Carbohydrates and related molecules